De Novo Triacylglycerol Biosynthesis TG(i-22:0/13:0/17:0) (SMP0111508, PW112551)

Organism: Bos taurus
Category: Metabolic

Reactions:
1. NADH + Dihydroxyacetone phosphate + Hydrogen Ion => NAD + Glycerol 3-phosphate; catalysed by Glycerol-3-phosphate dehydrogenase [NAD(+)], cytoplasmic (GPD1)
2. Isodocosanoyl-CoA + Glycerol 3-phosphate => Coenzyme A + LPA(i-22:0/0:0); catalysed by Dihydroxyacetone phosphate acyltransferase (GNPAT)
3. Transport: LPA(i-22:0/0:0) [Mitochondrial Outer Membrane] => LPA(i-22:0/0:0) [Endoplasmic Reticulum Membrane]
4. LPA(i-22:0/0:0) + Tridecanoyl-CoA => Coenzyme A + PA(i-22:0/13:0); catalysed by 1-acyl-sn-glycerol-3-phosphate acyltransferase alpha (AGPAT1)
5. PA(i-22:0/13:0) + Water => DG(i-22:0/13:0/0:0) + Phosphate; catalysed by Lipin 1 (LPIN1)
6. Heptadecanoyl-CoA + DG(i-22:0/13:0/0:0) => Coenzyme A + TG(i-22:0/13:0/17:0); catalysed by Diacylglycerol O-acyltransferase 1 (DGAT1)

Linked pathways:
Glycolysis via Dihydroxyacetone phosphate

Proteins:
Glycerol-3-phosphate dehydrogenase [NAD(+)], cytoplasmic (GPD1, Q5EA88); Dihydroxyacetone phosphate acyltransferase (GNPAT, A4IF87); Lipin 1 (LPIN1, E1BPE8); Diacylglycerol O-acyltransferase 1 (DGAT1, Q8MK44); 1-acyl-sn-glycerol-3-phosphate acyltransferase alpha (AGPAT1, Q95JH2)

Metabolites:
Coenzyme A; DG(i-22:0/13:0/0:0); Dihydroxyacetone phosphate; Glycerol 3-phosphate; Heptadecanoyl-CoA; Hydrogen Ion; Isodocosanoyl-CoA; LPA(i-22:0/0:0); NAD; NADH; PA(i-22:0/13:0); Phosphate; TG(i-22:0/13:0/17:0); Tridecanoyl-CoA; Water

Summary:
A triglyceride (TG, triacylglycerol, TAG, or triacylglyceride) is an ester derived from glycerol and three fatty acids. Triglycerides are the main constituents of body fat in humans and other animals, as well as vegetable fat. They are also present in the blood to enable the bidirectional transference of adipose fat and blood glucose from the liver, and are a major component of human skin oils (Wikipedia). De novo biosynthesis of triglycerides is also known as the phosphatidic acid pathway, and it is mainly associated with the liver and adipose tissue. All membrane-localized enzymes are coloured dark green in the image. First, dihydroxyacetone phosphate (or glycerone phosphate) from glycolysis is used by the cytosolic enzyme glycerol-3-phosphate dehydrogenase [NAD(+)] to synthesize sn-glycerol 3-phosphate. Second, the mitochondrial outer membrane enzyme glycerol-3-phosphate acyltransferase esterifies an acyl-group to the sn-1 position of sn-glycerol 3-phosphate to form 1-acyl-sn-glycerol 3-phosphate (lysophosphatidic acid or LPA). The next three steps are localized to the endoplasmic reticulum membrane. The enzyme 1-acyl-sn-glycerol-3-phosphate acyltransferase converts LPA into phosphatidic acid (1,2-diacyl-sn-glycerol 3-phosphate) by esterifying an acyl-group to the sn-2 position of the glycerol backbone. Next, magnesium-dependent phosphatidate phosphatase catalyzes the conversion of phosphatidic acid into diacylglycerol. Last, the enzyme diacylglycerol O-acyltransferase synthesizes triacylglycerol from diacylglycerol and a fatty acyl-CoA.